A KEGG organism pathway
Organism: Mesomycoplasma hyorhinis SK76 (Prokaryotes > Bacteria > Mycoplasmatota > Mesomycoplasma)
Derived from the reference map by orthology, which does not show that the pathway is active here.

Reactions
  D-Fructose 6-phosphate <=> D-Mannose 6-phosphate. D-Mannose 6-phosphate <=> D-Fructose 6-phosphate (R00772, EC 5.3.1.8). Catalysed by mannose-6-phosphate isomerase: MOS_580.
  D-Fructose 6-phosphate => D-Fructose 1,6-bisphosphate. ATP + D-Fructose 6-phosphate <=> ADP + D-Fructose 1,6-bisphosphate (R00756, EC 2.7.1.11). Catalysed by 6-phosphofructokinase 1: MOS_624.
  D-Fructose 1,6-bisphosphate <=> D-Glyceraldehyde 3-phosphate. D-Fructose 1,6-bisphosphate <=> Glycerone phosphate + D-Glyceraldehyde 3-phosphate (R01068, EC 4.1.2.13). Catalysed by fructose-bisphosphate aldolase, class II: MOS_105.
  D-Glyceraldehyde 3-phosphate <=> Glycerone phosphate (R01015, EC 5.3.1.1). Catalysed by triosephosphate isomerase (TIM): MOS_180.
  D-Fructose 1-phosphate <=> Glycerone phosphate + D-Glyceraldehyde (R02568, EC 4.1.2.13). Catalysed by fructose-bisphosphate aldolase, class II: MOS_105.
  D-Fructose 1-phosphate => D-Fructose 1,6-bisphosphate. ATP + D-Fructose 1-phosphate <=> ADP + D-Fructose 1,6-bisphosphate (R13203, EC 2.7.1.56). Catalysed by 1-phosphofructokinase: MOS_581.
  D-Fructose => D-Fructose 1-phosphate. Protein N(pi)-phospho-L-histidine + D-Fructose <=> Protein histidine + D-Fructose 1-phosphate (R03232, EC 2.7.1.202). Catalysed by fructose PTS system EIIBC or EIIC component: MOS_261.
  D-Allose 6-phosphate <=> D-Allulose 6-phosphate (R09030, EC 5.3.1.6). Catalysed by ribose 5-phosphate isomerase B: MOS_742.
  D-Mannitol 1-phosphate <=> D-Fructose 6-phosphate. D-Mannitol 1-phosphate + NAD+ <=> D-Fructose 6-phosphate + NADH + H+ (R00758, EC 1.1.1.17). Catalysed by mannitol-1-phosphate 5-dehydrogenase: MOS_198.
  Mannitol => D-Mannitol 1-phosphate. Protein N(pi)-phospho-L-histidine + Mannitol <=> Protein histidine + D-Mannitol 1-phosphate (R02704, EC 2.7.1.197). Catalysed by mannitol PTS system EIIA component: MOS_197; mannitol PTS system EIICBA or EIICB component: MOS_199.

This pathway is Fructose and mannose metabolism - Mesomycoplasma hyorhinis SK76.
KEGG pathway mhs00051
Class: Metabolism > Carbohydrate metabolism
